One subsystem of iCBI665 (maranasgroup/iCTH669), a genome-scale metabolic model of an organism or community that the file does not name: 4 reactions and 3 genes.
The model file names no subsystems; reactions are grouped by the subsystem or pathway that their identifiers have in BiGG, VMH, KEGG or MetaCyc, so a group may be only a fragment of its pathway.

1. CDP-diacylglycerol:phosphatidylglycerol 3-phosphatidyltransferase, EC 2.7.8.-
   cpd11427 + Phosphatidylglycerol => Cardiolipin + CMP + H plus  (cytosol_0)
   Genes: CLO1313_RS04380_CDS_1 [CLO1313_RS04380]

2. Glycerol 3 phosphate dehydrogenase  NAD, EC 1.1.1.8, 1.1.1.94
   Glycerone phosphate + H plus + NADH => Glycerol 3 phosphate + NAD  (cytosol_0)
   Genes: CLO1313_RS06065_CDS_1 [CLO1313_RS06065]

3. CDP-diacylglycerol:sn-glycerol-3-phosphate 3-phosphatidyltransferase, EC 2.7.8.5
   cpd11427 + Glycerol 3 phosphate => CMP + cpd11454  (cytosol_0)
   Genes: CLO1313_RS06480_CDS_1 [CLO1313_RS06480]

4. cardiolipin synthase, EC 2.7.8.-
   2 Phosphatidylglycerol => Cardiolipin + Glycerol  (cytosol_0)
   Genes: CLO1313_RS04380_CDS_1 [CLO1313_RS04380]

Subsystem: Glycerophospholipid metabolism